Lactobacillus crispatus strain UMNLC25 (Tjmoutinho/Lactobacillus), a genome-scale metabolic model of Lactobacillus crispatus: subsystems with one or two reactions
The model file names no subsystems; reactions are grouped by the subsystem or pathway that their identifiers have in BiGG, VMH, KEGG or MetaCyc, so a group may be only a fragment of its pathway.

1. trans-2-Methyl-5-isopropylhexa-2,5-dienal dehydrogenase, EC 1.2.1.-
   H2O + NAD + trans-2-Methyl-5-isopropylhexa-2,5-dienal <=> NADH + 2 H+ + trans-2-Methyl-5-isopropylhexa-2,5-dienoic acid  (cytosol)
   Genes: 47770__SBML_DOTXSBML_DOT__peg_._2016
2. cis-2-Methyl-5-isopropylhexa-2,5-dienal dehydrogenase, EC 1.2.1.-
   H2O + NAD + cis-2-Methyl-5-isopropylhexa-2,5-dienal <=> NADH + 2 H+ + cis-2-Methyl-5-isopropylhexa-2,5-dienoic acid  (cytosol)
   Genes: 47770__SBML_DOTXSBML_DOT__peg_._2016
Subsystem: Limonene and pinene degradation

1. S-ribosylhomocysteine lyase, EC 4.4.1.21
   S-Ribosylhomocysteine => Homocysteine + 4-5-dihydroxy-2-3-pentanedione  (cytosol)
   Genes: 47770__SBML_DOTXSBML_DOT__peg_._1155
Subsystem: S-adenosyl-L-methionine cycle I

1. ATP:D-fructose-6-phosphate 1-phosphotransferase, EC 2.7.1.11
   ATP + D-fructose-6-phosphate <=> ADP + H+ + D-fructose-1,6-bisphosphate  (cytosol)
   Genes: 47770__SBML_DOTXSBML_DOT__peg_._2113 or (47770__SBML_DOTXSBML_DOT__peg_._733 or 47770__SBML_DOTXSBML_DOT__peg_._734)
2. D-fructose-1,6-bisphosphate D-glyceraldehyde-3-phosphate-lyase (glycerone-phosphate-forming), EC 4.1.2.13
   D-fructose-1,6-bisphosphate <=> Glycerone-phosphate + Glyceraldehyde3-phosphate  (cytosol)
   Genes: 47770__SBML_DOTXSBML_DOT__peg_._27
Subsystem: Methane metabolism

1. diphosphate phosphohydrolase, EC 3.6.1.1
   H2O + PPi => 2 Phosphate + H+  (cytosol)
   Genes: 47770__SBML_DOTXSBML_DOT__peg_._152
Subsystem: (aminomethyl)phosphonate degradation

1. N-Acetyl-beta-alanine amidohydrolase, EC 3.5.1.21
   H2O + N-Acetyl-beta-alanine <=> Acetate + beta-Alanine  (cytosol)
   Genes: 47770__SBML_DOTXSBML_DOT__peg_._866
Subsystem: beta-Alanine metabolism

1. CTP:ethanolamine-phosphate cytidylyltransferase, EC 2.7.7.14
   CTP + Ciliatine <=> PPi + H+ + CMPciliatine  (cytosol)
   Genes: 47770__SBML_DOTXSBML_DOT__peg_._584
Subsystem: Phosphonate and phosphinate metabolism

1. ATP:acetate phosphotransferase, EC 2.7.2.1, 2.7.2.15
   ATP + Acetate <=> ADP + Acetylphosphate  (cytosol)
   Genes: 47770__SBML_DOTXSBML_DOT__peg_._413 or 47770__SBML_DOTXSBML_DOT__peg_._812 or 47770__SBML_DOTXSBML_DOT__peg_._908
2. acetyl-CoA:phosphate acetyltransferase, EC 2.3.1.8
   Phosphate + Acetyl-CoA <=> CoA + Acetylphosphate  (cytosol)
   Genes: 47770__SBML_DOTXSBML_DOT__peg_._380
Subsystem: Taurine and hypotaurine metabolism

1. N-(D-1-carboxyethyl)-beta-alanine:NAD+ oxidoreductase (beta-alanine-forming), EC 1.5.1.26
   H2O + NAD + beta-Alanopine <=> NADH + Pyruvate + H+ + beta-Alanine  (cytosol)
   Genes: 47770__SBML_DOTXSBML_DOT__peg_._635
Subsystem: pyruvate fermentation to opines

1. acetaldehyde:NAD+ oxidoreductase (CoA-acetylating), EC 1.2.1.10
   NAD + CoA + Acetaldehyde <=> NADH + Acetyl-CoA + H+  (cytosol)
   Genes: 47770__SBML_DOTXSBML_DOT__peg_._1374
2. L-phenylalanine carboxy-lyase (phenylethylamine-forming), EC 4.1.1.28, 4.1.1.53
   L-Phenylalanine + H+ => CO2 + Phenethylamine  (cytosol)
   Genes: 47770__SBML_DOTXSBML_DOT__peg_._724
Subsystem: Phenylalanine metabolism

1. Acetyl-CoA:acetyl-CoA C-acetyltransferase, EC 2.3.1.9
   2 Acetyl-CoA <=> CoA + Acetoacetyl-CoA  (cytosol)
   Genes: 47770__SBML_DOTXSBML_DOT__peg_._294 or 47770__SBML_DOTXSBML_DOT__peg_._294
2. primary_alcohol:NAD+ oxidoreductase, EC 1.1.1.1, 1.1.1.71
   NAD + 1-Alcohol <=> NADH + H+ + RCHO  (cytosol)
   Genes: 47770__SBML_DOTXSBML_DOT__peg_._1374
Subsystem: Fatty Acid Degradation

1. L-Citrulline N5-carbamoyldihydrolase, EC 3.5.1.20
   H2O + 2 H+ + Citrulline <=> CO2 + NH3 + Ornithine  (cytosol)
   Genes: 47770__SBML_DOTXSBML_DOT__peg_._2041
Subsystem: L-proline biosynthesis II (from arginine)

1. UDP-N-acetyl-D-mannosamine:N-acetyl-beta-D-glucosaminyldiphosphoundecaprenol beta-1,4-N-acetylmannosaminyltransferase, EC 2.4.1.187
   UDP-N-acetyl-D-mannosamine + Undecaprenyl diphospho N-acetyl-glucosamine <=> UDP + N-Acetyl-beta-D-mannosaminyl-1,4-N-acetyl-D- glucosaminyldiphosphoundecaprenol  (cytosol)
   Genes: 47770__SBML_DOTXSBML_DOT__peg_._236
Subsystem: poly(ribitol phosphate) wall teichoic acid biosynthesis I (B. subtilis)

1. rxn07312, EC 2.1.1.41
   S-Adenosyl-L-methionine + Cycloartenol <=> S-Adenosyl-homocysteine + H+ + 24-Methylenecycloartanol  (cytosol)
   Genes: 47770__SBML_DOTXSBML_DOT__peg_._634
2. S-Adenosyl-L-methionine:zymosterol C-methyltransferase, EC 2.1.1.41
   S-Adenosyl-L-methionine + Zymosterol <=> S-Adenosyl-homocysteine + H+ + Fecosterol  (cytosol)
   Genes: 47770__SBML_DOTXSBML_DOT__peg_._634
Subsystem: Steroid biosynthesis

1. sucrose:sucrose 1'-beta-D-fructosyltransferase, EC 2.4.1.99
   2 Sucrose <=> D-Glucose + 1F-beta-D-Fructosylsucrose  (cytosol)
   Genes: 47770__SBML_DOTXSBML_DOT__peg_._234
Subsystem: fructan biosynthesis

1. glycerol transport in/out via diffusion reversible
   Glycerol [cytosol] <=> Glycerol [extracellular]
   Genes: 47770__SBML_DOTXSBML_DOT__peg_._1627 or 47770__SBML_DOTXSBML_DOT__peg_._49
Subsystem: glycerol degradation I

1. ATP:3'-dephospho-CoA 5-triphosphoribosyltransferase, EC 2.4.2.52, 2.7.8.25
   ATP + Dephospho-CoA <=> Adenine + 2'-(5''-triphosphoribosyl)-3'-dephospho-CoA  (cytosol)
   Genes: 47770__SBML_DOTXSBML_DOT__peg_._430
Subsystem: citrate lyase activation

1. rxn03762, EC 2.5.1.66
   L-Arginine + Glyceraldehyde3-phosphate <=> Phosphate + H+ + L-N2-(2-Carboxyethyl)arginine  (cytosol)
   Genes: 47770__SBML_DOTXSBML_DOT__peg_._1257
Subsystem: Clavulanic acid biosynthesis

1. Sedoheptulose 1,7-bisphosphate D-glyceraldehyde-3-phosphate-lyase, EC 4.1.2.-, 4.1.2.13
   Sedoheptulose 1,7-bisphosphate <=> Glycerone-phosphate + D-Erythrose4-phosphate  (cytosol)
   Genes: 47770__SBML_DOTXSBML_DOT__peg_._27
2. D-fructose-6-phosphate D-erythrose-4-phosphate-lyase (adding phosphate; acetyl-phosphate-forming), EC 4.1.2.22
   Phosphate + D-fructose-6-phosphate => H2O + Acetylphosphate + D-Erythrose4-phosphate  (cytosol)
   Genes: 47770__SBML_DOTXSBML_DOT__peg_._963
Subsystem: Carbon fixation in photosynthetic organisms

1. acetyl-CoA:acetoacetyl-CoA C-acetyltransferase (thioester-hydrolysing, carboxymethyl-forming), EC 2.3.3.10, 4.1.3.5
   H2O + Acetyl-CoA + Acetoacetyl-CoA => CoA + H+ + HMG-CoA  (cytosol)
   Genes: 47770__SBML_DOTXSBML_DOT__peg_._296
Subsystem: Synthesis and degradation of ketone bodies

1. rxn07261, EC 2.7.8.1
   CMP + 2 H+ + Plasmenylethanolamine <=> CDPethanolamine + 1-Alkenyl-2-acylglycerol  (cytosol)
   Genes: 47770__SBML_DOTXSBML_DOT__peg_._1960
2. CDPethanolamine:1-alkyl-2-acylglycerol ethanolaminephosphotransferase, EC 2.7.8.1
   CDPethanolamine + 1-Alkyl-2-acylglycerol <=> CMP + 2 H+ + 1-Alkyl-2-acylglycerophosphoethanolamine  (cytosol)
   Genes: 47770__SBML_DOTXSBML_DOT__peg_._1960
Subsystem: Ether lipid metabolism

1. UDP galactose:undecaprenyl-phosphate galactose phosphotransferase, EC 2.7.8.6
   UDP-galactose + Undecaprenylphosphate <=> UMP + alpha-D-Galactosyl-diphosphoundecaprenol  (cytosol)
   Genes: 47770__SBML_DOTXSBML_DOT__peg_._1191
Subsystem: succinoglycan biosynthesis

1. rxn03921, EC 1.2.1.-
   H2O + NAD + 1-Hydroxy-2-naphthaldehyde <=> NADH + 2 H+ + 1-Hydroxy-2-naphthoate  (cytosol)
   Genes: 47770__SBML_DOTXSBML_DOT__peg_._2016
2. 2-formylbenzoate:NAD+ oxidoreductase, EC 1.2.1.78
   H2O + NAD + o-Formylbenzoic acid <=> NADH + 2 H+ + Phthalate  (cytosol)
   Genes: 47770__SBML_DOTXSBML_DOT__peg_._2016
Subsystem: Polycyclic aromatic hydrocarbon degradation

1. 6-Amino-2-oxohexanoate cyclation
   2-Oxo-6-aminocaproate => H2O + H+ + delta1-Piperideine-2-carboxylate  (cytosol)
Subsystem: Lysine degradation

1. S-Adenosyl-L-methionine:5,7,4'-trihydroxyflavone 4'-O-methyltransferase, EC 2.1.1.75
   S-Adenosyl-L-methionine + Apigenin <=> S-Adenosyl-homocysteine + H+ + Acacetin  (cytosol)
   Genes: 47770__SBML_DOTXSBML_DOT__peg_._1752
Subsystem: Flavone and flavonol biosynthesis

1. (R)-Acetoin racemase, EC 5.1.2.4
   ACTN <=> (S)-Acetoin  (cytosol)
   Genes: 47770__SBML_DOTXSBML_DOT__peg_._1531
Subsystem: Butanoate metabolism

1. Farnesyl diphosphate:Isopentenyl diphosphate farnesyl cistransferase, EC 2.5.1.-
   Isopentenyldiphosphate + Farnesyldiphosphate => PPi + H+ + trans,trans,cis-Geranylgeranyl diphosphate  (cytosol)
   Genes: 47770__SBML_DOTXSBML_DOT__peg_._1745
Subsystem: rubber biosynthesis

1. nitrite:NADP+ oxidoreductase, EC 1.7.1.2, 1.7.1.3
   H2O + NADP + Nitrite <=> NADPH + H+ + Nitrate  (cytosol)
   Genes: 47770__SBML_DOTXSBML_DOT__peg_._1714
Subsystem: Nitrogen metabolism

1. dimethylallyl-diphosphate:leachianone-G 2''-dimethylallyltransferase, EC 2.5.1.71
   DMAPP + Leachianone G <=> PPi + H+ + Sophoraflavanone G  (cytosol)
   Genes: 47770__SBML_DOTXSBML_DOT__peg_._1640
Subsystem: sophoraflavanone G biosynthesis

1. Phosphoenolpyruvate:glycerone phosphotransferase, EC 2.7.1.121
   Phosphoenolpyruvate + Glycerone <=> Pyruvate + Glycerone-phosphate  (cytosol)
   Genes: 47770__SBML_DOTXSBML_DOT__peg_._1628 or 47770__SBML_DOTXSBML_DOT__peg_._1628 or 47770__SBML_DOTXSBML_DOT__peg_._1629 or 47770__SBML_DOTXSBML_DOT__peg_._1630
Subsystem: glycerol degradation V

1. rxn11040, EC 1.1.1.343, 1.1.1.44
   NAD + 6-Phospho-D-gluconate <=> NADH + CO2 + D-Ribulose5-phosphate  (cytosol)
   Genes: 47770__SBML_DOTXSBML_DOT__peg_._773
Subsystem: heterolactic fermentation

1. F(1)-ATPase, EC 3.6.3.14, 7.1.2.2
   ADP [cytosol] + Phosphate [cytosol] + 4 H+ [extracellular] <=> H2O [cytosol] + ATP [cytosol] + 3 H+ [cytosol]
   Genes: 47770__SBML_DOTXSBML_DOT__peg_._434 and 47770__SBML_DOTXSBML_DOT__peg_._435 and 47770__SBML_DOTXSBML_DOT__peg_._436 and 47770__SBML_DOTXSBML_DOT__peg_._437 and 47770__SBML_DOTXSBML_DOT__peg_._438
Subsystem: ATP biosynthesis

1. alanine racemase, EC 5.1.1.1
   L-Alanine <=> D-Alanine  (cytosol)
   Genes: 47770__SBML_DOTXSBML_DOT__peg_._1072 or 47770__SBML_DOTXSBML_DOT__peg_._1131
2. D-AlanineD-Alanine ligase (ADP-forming), EC 6.3.2.4
   ATP + 2 D-Alanine => ADP + Phosphate + H+ + Ala-Ala  (cytosol)
Subsystem: D-Alanine metabolism

1. (S)-malate hydro-lyase (fumarate-forming), EC 4.2.1.2
   L-Malate <=> H2O + Fumarate  (cytosol)
   Genes: 47770__SBML_DOTXSBML_DOT__peg_._641
Subsystem: Citrate cycle (TCA cycle)

1. CTP:3-deoxy-D-manno-octulosonate cytidylyltransferase, EC 2.7.7.38
   CTP + KDO => PPi + H+ + CMP-KDO  (cytosol)
   Genes: 47770__SBML_DOTXSBML_DOT__peg_._1744
Subsystem: Lipopolysaccharide biosynthesis

1. D-lactate dehydrogenase, EC 1.1.-.-, 1.1.2.4, 1.1.5.-
   D-Lactate + Ubiquinone-8 => Pyruvate + Ubiquinol-8  (cytosol)
   Genes: 47770__SBML_DOTXSBML_DOT__peg_._1897
Subsystem: superpathway of methylglyoxal degradation

1. dihydronicotinamide adenine dinucleotide-coenzyme Q reductase, EC 1.6.5.2, 1.6.5.3, 1.6.5.9
   NADH + H+ + Ubiquinone-8 => NAD + Ubiquinol-8  (cytosol)
   Genes: 47770__SBML_DOTXSBML_DOT__peg_._15
Subsystem: aerobic respiration I (cytochrome c)

1. 2'-hydroxybiphenyl-2-sulfinate sulfohydrolase, EC 3.13.1.3
   H2O + 2'-Hydroxybiphenyl-2-sulfinate <=> Sulfite + 2-Biphenylol  (cytosol)
   Genes: 47770__SBML_DOTXSBML_DOT__peg_._814
Subsystem: dibenzothiophene desulfurization

1. 3-Ketolactose galactohydrolase, EC 3.2.1.23
   H2O + 3-Ketolactose <=> beta-D-Glucose + 3-Keto-beta-D-galactose  (cytosol)
   Genes: 47770__SBML_DOTXSBML_DOT__peg_._880
Subsystem: lactose degradation II

1. violaxanthin-neoxanthin isomerase (epoxide-opening), EC 5.3.99.9
   Violaxanthin <=> Neoxanthin  (cytosol)
   Genes: 47770__SBML_DOTXSBML_DOT__peg_._1457 or 47770__SBML_DOTXSBML_DOT__peg_._473
2. violaxanthin-neoxanthin isomerase (epoxide-opening), EC 5.3.99.9
   9'-cis-Neoxanthin <=> 9-cis-Violaxanthin  (cytosol)
   Genes: 47770__SBML_DOTXSBML_DOT__peg_._1457 or 47770__SBML_DOTXSBML_DOT__peg_._473
Subsystem: Carotenoid biosynthesis

1. (Z)-phenylacetaldehyde-oxime hydro-lyase, EC 4.99.1.7
   (Z)-Phenylacetaldehyde oxime <=> H2O + Benzyl cyanide  (cytosol)
   Genes: 47770__SBML_DOTXSBML_DOT__peg_._1072
Subsystem: Cyanoamino acid metabolism

1. Trichloroethanol:NAD+ oxidoreductase, EC 1.1.1.1
   NADH + H+ + Chloral hydrate <=> H2O + NAD + Trichloroethanol  (cytosol)
   Genes: 47770__SBML_DOTXSBML_DOT__peg_._1374
Subsystem: Metabolism of xenobiotics by cytochrome P450

1. ATP:glycerol 3-phosphotransferase, EC 2.7.1.30
   ATP + Glycerol <=> ADP + H+ + Glycerol-3-phosphate  (cytosol)
   Genes: 47770__SBML_DOTXSBML_DOT__peg_._809
2. Glycerol:NAD+ oxidoreductase, EC 1.1.1.-, 1.1.1.1, 1.1.1.21
   NAD + Glycerol <=> NADH + H+ + D-Glyceraldehyde  (cytosol)
   Genes: 47770__SBML_DOTXSBML_DOT__peg_._1374
Subsystem: Glycerolipid metabolism

1. CMP-N-acetylneuraminate:alpha-N-acetylneuraminyl-2,3-beta-D-galactoside alpha-2,8-N-acetylneuraminyltransferase, EC 2.4.99.8
   CMP-N-acetylneuraminate + GM3 <=> CMP + H+ + GD3  (cytosol)
   Genes: 47770__SBML_DOTXSBML_DOT__peg_._1519
2. D-Galactosyl-N-acetyl-D-galactosaminyl-(N-acetylneuraminyl)-D- galactosyl-D-glucosylceramide galactohydrolase, EC 3.2.1.23
   H2O + GM1 <=> Galactose + GM2  (cytosol)
   Genes: 47770__SBML_DOTXSBML_DOT__peg_._880
Subsystem: Glycosphingolipid biosynthesis - ganglio series

1. 4-Carboxymuconolactone carboxy-lyase, EC 4.1.1.44
   H+ + 4-Carboxymuconolactone => CO2 + 3-oxoadipate-enol-lactone  (cytosol)
   Genes: 47770__SBML_DOTXSBML_DOT__peg_._284
2. 4-hydroxybenzoate,NADH:oxygen oxidoreductase (1-hydroxylating, decarboxylating), EC 1.14.13.64
   H2O + NAD + CO2 + Quinol => NADH + O2 + 2 H+ + 4-Hydroxybenzoate  (cytosol)
Subsystem: Benzoate degradation

1. S-methylmethionine homocysteine transmethylase, EC 2.1.1.10
   Homocysteine + S-Methyl-L-methionine <=> 2 L-Methionine + H+  (cytosol)
   Genes: 47770__SBML_DOTXSBML_DOT__peg_._1885
Subsystem: L-methionine salvage from L-homocysteine

1. rxn02604, EC 3.2.1.119
   Mandelonitrile + Vicianose <=> H2O + (R)-Vicianin  (cytosol)
   Genes: 47770__SBML_DOTXSBML_DOT__peg_._1594
Subsystem: vicianin bioactivation

1. rxn04658, EC 1.2.1.-
   NADPH + H+ + N2-Acetyl-L-aminoadipyl-delta-phosphate => NADP + Phosphate + N2-Acetyl-L-aminoadipate semialdehyde  (cytosol)
   Genes: 47770__SBML_DOTXSBML_DOT__peg_._2016
Subsystem: L-lysine biosynthesis V

1. 5'-deoxy-5-fluorocytidine aminohydrolase, EC 3.5.4.5
   H2O + H+ + 5'-Deoxy-5-fluorocytidine <=> NH3 + Doxifluridine  (cytosol)
   Genes: 47770__SBML_DOTXSBML_DOT__peg_._1516
Subsystem: Drug metabolism - other enzymes

1. methyloxaloacetate carboxy-lyase (2-oxobutanoate-forming), EC 4.1.1.3
   CO2 + 2-Oxobutyrate <=> H+ + Methyloxaloacetate  (cytosol)
   Genes: 47770__SBML_DOTXSBML_DOT__peg_._183
Subsystem: C5-Branched dibasic acid metabolism

1. ATP:Sedoheptulose 7-phosphate 1-phosphotransferase, EC 2.7.1.11
   ATP + Sedoheptulose7-phosphate <=> ADP + H+ + Sedoheptulose 1,7-bisphosphate  (cytosol)
   Genes: 47770__SBML_DOTXSBML_DOT__peg_._2113 or (47770__SBML_DOTXSBML_DOT__peg_._733 or 47770__SBML_DOTXSBML_DOT__peg_._734)
Subsystem: sedoheptulose bisphosphate bypass

1. D-glucose-6-phosphate:NADP+ 1-oxidoreductase, EC 1.1.1.363, 1.1.1.49
   NADP + D-glucose-6-phosphate <=> NADPH + H+ + 6-phospho-D-glucono-1-5-lactone  (cytosol)
   Genes: 47770__SBML_DOTXSBML_DOT__peg_._541
Subsystem: pentose phosphate pathway (oxidative branch) I

1. 7,8-dihydropteroate:L-glutamate ligase (ADP-forming), EC 6.3.2.12, 6.3.2.17
   ATP + L-Glutamate + Dihydropteroate => ADP + Phosphate + H+ + Dihydrofolate  (cytosol)
   Genes: 47770__SBML_DOTXSBML_DOT__peg_._1948 and 47770__SBML_DOTXSBML_DOT__peg_._1948
2. Tetrahydrofolate:L-glutamate gamma-ligase (ADP-forming), EC 6.3.2.17
   ATP + L-Glutamate + Tetrahydrofolate => ADP + Phosphate + H+ + THF-L-glutamate  (cytosol)
   Genes: 47770__SBML_DOTXSBML_DOT__peg_._1948 and 47770__SBML_DOTXSBML_DOT__peg_._1948
Subsystem: Folate biosynthesis

1. D-Arabinonate hydro-lyase, EC 4.2.1.5
   D-Arabinonate <=> H2O + 2-Dehydro-3-deoxy-D-xylonate  (cytosol)
   Genes: 47770__SBML_DOTXSBML_DOT__peg_._1423 or 47770__SBML_DOTXSBML_DOT__peg_._210 or 47770__SBML_DOTXSBML_DOT__peg_._324
Subsystem: superpathway of pentose and pentitol degradation

1. 1,4-dihydroxy-2-naphthoate octaprenyltransferase, EC 2.5.1.74
   1-4-Dihydroxy-2-naphthoate + Farnesylfarnesylgeraniol => CO2 + PPi + 2-Demethylmenaquinol 8  (cytosol)
2. S-adenosylmethione:2-demthylmenaquinole methyltransferase (menaquinone 8), EC 2.1.1.163
   S-Adenosyl-L-methionine + 2-Demethylmenaquinol 8 => S-Adenosyl-homocysteine + H+ + Menaquinol 8  (cytosol)
Subsystem: superpathway of chorismate metabolism

1. stearate-[acyl-carrier-protein] ligase, EC 6.2.1.20
   ATP + ocdca + ACP => PPi + AMP + 2 H+ + Octadecanoyl-ACP  (cytosol)
Subsystem: heptadecane biosynthesis

1. UDP-N-acetyl-D-glucosamine:undecaprenyl-phosphate N-acetyl-D-glucosamine phosphotransferase, EC 2.7.8.33
   UDP-N-acetylglucosamine + Undecaprenylphosphate => UMP + Undecaprenyl diphospho N-acetyl-glucosamine  (cytosol)
Subsystem: enterobacterial common antigen biosynthesis

1. 4-methyl-2-oxopentanoate:NAD+ oxidoreductase (CoA-mehtylpropanoylating), EC 1.2.1.25
   NAD + CoA + 4MOP => NADH + CO2 + Isovaleryl-CoA  (cytosol)
Subsystem: L-leucine degradation I

1. (S)-3-methyl-2-oxopentanoate:NAD+ 2-oxidoreductase (CoA-methylbutanoylating), EC 1.2.1.-, 1.2.1.25
   NAD + CoA + 3MOP => NADH + CO2 + 2-Methylbutyryl-CoA  (cytosol)
Subsystem: L-isoleucine degradation I

1. FabH, EC 2.3.1.180
   CoA + CO2 + Acetoacetyl-ACP => Acetyl-CoA + Malonyl-acyl-carrierprotein-  (cytosol)
Subsystem: Fatty acid biosynthesis